Pathway: Nitrogen cycle - Shewanella eurypsychrophilus
KEGG pathway seur01310
Organism: Shewanella eurypsychrophilus (Prokaryotes > Bacteria > other Gammaproteobacteria > Shewanella)
Derived from the reference map by orthology, which does not show that the pathway is active here.
Class: Pathway map

## Dissimilatory nitrate reduction, nitrate => ammonia (module M00530, complete in this genome)
Step 1: Nitrate => Nitrite. Nitrite + Acceptor + H2O <=> Nitrate + Reduced acceptor (R00798, EC 1.7.99.-). Catalysed by nitrate reductase (cytochrome): napA (FM038_003595), napA (FM038_010670); nitrate reductase (cytochrome), electron transfer subunit: FM038_003580, FM038_010675. Alternatively: 2 Ferrocytochrome + Nitrate <=> 2 Ferricytochrome + Nitrite + H2O (R03071, EC 1.9.6.1). Catalysed by nitrate reductase (cytochrome): napA.
Step 2: Nitrite => Ammonia. Ammonia + 3 NAD+ + 2 H2O <=> Nitrite + 3 NADH + 3 H+ (R00787, EC 1.7.1.15). Catalysed by nitrite reductase (NADH) large subunit: nirB (FM038_009360); nitrite reductase (NADH) small subunit: nirD (FM038_009365). Alternatively: Ammonia + 2 H2O + 6 Ferricytochrome c <=> Nitrite + 6 Ferrocytochrome c + 6 H+ (R05712, EC 1.7.2.2). Catalysed by nitrite reductase (cytochrome c-552): nrfA (FM038_004655), FM038_006710, FM038_019770, nrfA (FM038_022095).

## Further reactions
- Nitric oxide => Nitrous oxide. 2 Nitric oxide + 2 Ferrocytochrome c + 2 H+ <=> Nitrous oxide + 2 Ferricytochrome c + H2O (R00294, EC 1.7.2.5). Catalysed by nitric oxide reductase subunit B: FM038_020695.
- Nitrate => Nitrite. Nitrite + H2O + 2 Oxidized ferredoxin <=> Nitrate + 2 Reduced ferredoxin (R00791, EC 1.7.7.2). Catalysed by ferredoxin-nitrate reductase: FM038_021955.

## Modules complete in this genome
- Dissimilatory nitrate reduction, nitrate => ammonia (M00530)
